Metabolic pathways - Schistocerca gregaria (desert locust) (part 7 of 9)
KEGG pathway sgre01100
Organism: Schistocerca gregaria (desert locust) (Eukaryotes > Animals > Insects > other Insecta)
Genes are placed on KEGG's reference pathway by orthology. The organism may not use every step.

Further reactions
* alpha-D-Ribose 1-phosphate <=> D-Ribose 5-phosphate (R01057, EC 5.4.2.2, 5.4.2.7). Catalysed by phosphoglucomutase: Pgm1, 126316437, 126355409; phosphoglucomutase / phosphopentomutase: Pgm2a.
* UMP <=> Uridine. UMP + H2O <=> Uridine + Orthophosphate (R00963, EC 3.1.3.5). Catalysed by 5'-nucleotidase: Nt5b, 126278552, 126317483; 5'-nucleotidase: 126335184.
* UMP <=> Uridine. UTP + Uridine <=> UDP + UMP (R00967). Catalysed by uridine kinase: 126297818, l(2)k01209.
* UMP <=> Uridine. GTP + Uridine <=> GDP + UMP (R00968, EC 2.7.1.48). Catalysed by uridine kinase: 126297818, l(2)k01209.
* UMP <=> Uridine. ITP + Uridine <=> IDP + UMP (R00970). Catalysed by uridine kinase: 126297818, l(2)k01209.
* UMP <=> Uridine. dGTP + Uridine <=> dGDP + UMP (R01880). Catalysed by uridine kinase: 126297818, l(2)k01209.
* UMP <=> Uridine. dTTP + Uridine <=> dTDP + UMP (R02097). Catalysed by uridine kinase: 126297818, l(2)k01209.
* UMP <=> Uridine. dCTP + Uridine <=> dCDP + UMP (R02327). Catalysed by uridine kinase: 126297818, l(2)k01209.
* UMP <=> Uridine. dUTP + Uridine <=> dUDP + UMP (R02332). Catalysed by uridine kinase: 126297818, l(2)k01209.
* Riboflavin <=> FMN. FMN + H2O <=> Riboflavin + Orthophosphate (R00548, EC 3.1.3.2). Catalysed by low molecular weight phosphotyrosine protein phosphatase: 126354573; lysosomal acid phosphatase: 126298766, 126298982.
* Thiamin diphosphate <=> Thiamin monophosphate. Thiamin diphosphate + H2O <=> Thiamin monophosphate + Orthophosphate (R00615, EC 3.6.1.15). Catalysed by nucleoside-triphosphatase: 126267465.
* Thiamin diphosphate <=> Thiamin triphosphate. Thiamin diphosphate + ADP <=> Thiamin triphosphate + AMP (R11319, EC 2.7.4.3). Catalysed by adenylate kinase: Ak1, 126315621, 126326207, Ak2.
* 1-Phosphatidyl-D-myo-inositol <=> Inositol 1-phosphate. 1-Phosphatidyl-D-myo-inositol + H2O <=> Inositol 1-phosphate + 1,2-Diacyl-sn-glycerol (R03332, EC 3.1.4.11). Catalysed by phosphatidylinositol phospholipase C, gamma-1: sl; phosphatidylinositol phospholipase C, delta: 126298804; phosphatidylinositol phospholipase C, beta: Plc21C, 126281662, norpA.
* Inositol 1-phosphate <=> myo-Inositol. Inositol 1-phosphate + H2O <=> myo-Inositol + Orthophosphate (R01185, EC 3.1.3.25). Catalysed by myo-inositol-1(or 4)-monophosphatase: 126365771; inositol-phosphate phosphatase / L-galactose 1-phosphate phosphatase: 126324494.
* myo-Inositol + CDP-diacylglycerol <=> 1-Phosphatidyl-D-myo-inositol. CDP-diacylglycerol + myo-Inositol <=> CMP + 1-Phosphatidyl-D-myo-inositol (R01802, EC 2.7.8.11). Catalysed by CDP-diacylglycerol--inositol 3-phosphatidyltransferase: Pis (126285320), 126316677.
* 1-Phosphatidyl-D-myo-inositol <=> 1-Phosphatidyl-1D-myo-inositol 3-phosphate. ATP + 1-Phosphatidyl-D-myo-inositol <=> ADP + 1-Phosphatidyl-1D-myo-inositol 3-phosphate (R03362, EC 2.7.1.137, 2.7.1.154). Catalysed by phosphatidylinositol 3-kinase: Pi3K59F (126282110); phosphatidylinositol-4-phosphate 3-kinase: Pi3K68D (126282227).
* 1-Phosphatidyl-D-myo-inositol <=> 1-Phosphatidyl-1D-myo-inositol 3-phosphate. 1-Phosphatidyl-1D-myo-inositol 3-phosphate + H2O <=> 1-Phosphatidyl-D-myo-inositol + Orthophosphate (R03363, EC 3.1.3.67). Catalysed by phosphatidylinositol-3,4,5-trisphosphate 3-phosphatase and dual-specificity protein phosphatase PTEN: 126336552.
* 1-Phosphatidyl-D-myo-inositol <=> 1-Phosphatidyl-1D-myo-inositol 4-phosphate. 1-Phosphatidyl-1D-myo-inositol 4-phosphate + H2O <=> 1-Phosphatidyl-D-myo-inositol + Orthophosphate (R11680, EC 3.1.3.-). Catalysed by phosphatidylinositol 4-phosphatase: Sac1 (126278072); phosphatidylinositol 4-phosphatase: sp3 (126356113).
* 1-Phosphatidyl-1D-myo-inositol 4-phosphate <=> 1-Phosphatidyl-D-myo-inositol 4,5-bisphosphate. 1-Phosphatidyl-D-myo-inositol 4,5-bisphosphate + H2O <=> 1-Phosphatidyl-1D-myo-inositol 4-phosphate + Orthophosphate (R04404, EC 3.1.3.36). Catalysed by inositol polyphosphate 5-phosphatase INPP5B/F: 126336462; inositol polyphosphate 5-phosphatase INPP5E: INPP5E (126335169); synaptojanin: Synj (126297796).
* 1-Phosphatidyl-1D-myo-inositol 4-phosphate <=> 1-Phosphatidyl-1D-myo-inositol 3,4-bisphosphate. ATP + 1-Phosphatidyl-1D-myo-inositol 4-phosphate <=> ADP + 1-Phosphatidyl-1D-myo-inositol 3,4-bisphosphate (R05795, EC 2.7.1.154). Catalysed by phosphatidylinositol-4-phosphate 3-kinase: Pi3K68D.
* (GlcN)1 (Ino(acyl)-P)1 (Man)3 (EtN)1 (P)1 <=> (GlcN)1 (Ino(acyl)-P)1 (Man)4 (EtN)1 (P)1. Dolichyl phosphate D-mannose + G00149 <=> Dolichyl phosphate + G00140 (R07129, EC 2.4.1.-). Catalysed by GPI mannosyltransferase 4: PIG-Z (126357482).
* 2-Polyprenyl-6-methoxy-1,4-benzoquinone <=> 2-Polyprenyl-3-methyl-6-methoxy-1,4-benzoquinone. 2-Polyprenyl-6-methoxy-1,4-benzoquinone + S-Adenosyl-L-methionine <=> 2-Polyprenyl-3-methyl-6-methoxy-1,4-benzoquinone + S-Adenosyl-L-homocysteine (R08774). Catalysed by 2-methoxy-6-polyprenyl-1,4-benzoquinol methylase: Coq5.
* 2-Polyprenyl-3-methyl-6-methoxy-1,4-benzoquinone <=> 2-Polyprenyl-3-methyl-5-hydroxy-6-methoxy-1,4-benzoquinone. 2-Polyprenyl-3-methyl-6-methoxy-1,4-benzoquinone + Reduced acceptor + Oxygen <=> 2-Polyprenyl-3-methyl-5-hydroxy-6-methoxy-1,4-benzoquinone + Acceptor + H2O (R08775, EC 1.14.13.-). Catalysed by 3-demethoxyubiquinol 3-hydroxylase: Coq7.
* L-Homocysteine <=> L-Methionine. S-Methyl-L-methionine + L-Homocysteine <=> 2 L-Methionine (R11063, EC 2.1.1.10). Catalysed by homocysteine S-methyltransferase: 126322497, 126322561.
* Sucrose <=> D-Glucose + D-Fructose. Sucrose + H2O <=> D-Fructose + D-Glucose (R00801, EC 3.2.1.20). Catalysed by alpha-glucosidase: 126338025; lysosomal alpha-glucosidase: 126311211, 126355930.
* alpha,alpha-Trehalose <=> D-Glucose. alpha,alpha-Trehalose + H2O <=> 2 D-Glucose (R00010, EC 3.2.1.28). Catalysed by alpha,alpha-trehalase: 126272019, 126272185, 126272558, 126273150, 126298169, 126335028.
* UDP-glucose <=> alpha,alpha'-Trehalose 6-phosphate. UDP-glucose + alpha-D-Glucose 6-phosphate <=> UDP + alpha,alpha'-Trehalose 6-phosphate (R02737, EC 2.4.1.15). Catalysed by trehalose 6-phosphate synthase/phosphatase: 126277920, Tps1 (126278676).
* alpha,alpha'-Trehalose 6-phosphate <=> alpha,alpha-Trehalose. alpha,alpha'-Trehalose 6-phosphate + H2O <=> alpha,alpha-Trehalose + Orthophosphate (R02778, EC 3.1.3.12). Catalysed by trehalose 6-phosphate synthase/phosphatase: 126277920, Tps1.
* Cellulose <=> Cellodextrin. Cellulose + H2O <=> Cellulose + Cellodextrin (R11307, EC 3.2.1.4). Catalysed by endoglucanase: 126268128, 126278364, 126278365.
* Cellodextrin <=> Cellobiose (R11308, EC 3.2.1.4). Catalysed by endoglucanase: 126268128, 126278364, 126278365.
* UDP-glucuronate <=> D-Glucuronate. UDP-glucuronate + H2O <=> UDP + D-Glucuronate (R08615, EC 2.4.1.17). Catalysed by glucuronosyltransferase: 126281744, 126284862, 126354280.
* D-Glucuronolactone <=> D-Glucarate. D-Glucuronolactone + NAD+ + 2 H2O <=> D-Glucarate + NADH + H+ (R02957, EC 1.2.1.3). Catalysed by aldehyde dehydrogenase (NAD+): Aldh, 126282043, 126282050; aldehyde dehydrogenase family 9 member A1: 126364944; aldehyde dehydrogenase family 7 member A1: 126266840, 126350022.
* L-Arabitol <=> L-Arabinose. L-Arabitol + NAD+ <=> L-Arabinose + NADH + H+ (R01758, EC 1.1.1.21). Catalysed by aldehyde reductase: 126283956, 126283957, 126283958, 126283959, 126287659, 126319934, 126357545.
* L-Arabitol <=> L-Arabinose. L-Arabitol + NADP+ <=> L-Arabinose + NADPH + H+ (R01759, EC 1.1.1.21). Catalysed by aldehyde reductase: 126283956, 126283957, 126283958, 126283959, 126287659, 126319934, 126357545.
* (GlcNAc)3 (Man)3 (Asn)1 <=> (GlcNAc)3 (LFuc)1 (Man)3 (Asn)1. GDP-L-fucose + G00014 <=> GDP + G10770 (R09319, EC 2.4.1.68). Catalysed by glycoprotein 6-alpha-L-fucosyltransferase: 126291845.
* (GlcNAc)3 (LFuc)1 (Man)3 (Asn)1 <=> (GlcNAc)3 (LFuc)2 (Man)3. GDP-L-fucose + G10770 <=> GDP + G05477 (R11318, EC 2.4.1.214). Catalysed by glycoprotein 3-alpha-L-fucosyltransferase: 126297701, 126336388.
* (GlcNAc)3 (LFuc)2 (Man)3 <=> (GlcNAc)2 (LFuc)2 (Man)3 (Asn)1. G05477 + H2O <=> G10920 + N-Acetyl-D-glucosamine (R11317, EC 3.2.1.52). Catalysed by beta-hexosaminidase Fdl: 126272292.
* (GlcNAc)4 (Man)3 (Xyl)1 (Asn)1 <=> (GlcNAc)4 (LFuc)1 (Man)3 (Xyl)1 (Asn)1. GDP-L-fucose + G00179 <=> GDP + G13056 (R09318, EC 2.4.1.214). Catalysed by glycoprotein 3-alpha-L-fucosyltransferase: 126297701, 126336388.
* Indole-3-acetaldehyde <=> Indole-3-acetate. Indole-3-acetaldehyde + NAD+ + H2O <=> Indole-3-acetate + NADH + H+ (R02678, EC 1.2.1.3). Catalysed by aldehyde dehydrogenase (NAD+): Aldh, 126282043, 126282050; aldehyde dehydrogenase family 9 member A1: 126364944; aldehyde dehydrogenase family 7 member A1: 126266840, 126350022.
* 3,4-Dihydroxyphenylacetaldehyde <=> 3,4-Dihydroxyphenylacetate. 3,4-Dihydroxyphenylacetaldehyde + NAD+ + H2O <=> 3,4-Dihydroxyphenylacetate + NADH + H+ (R03300, EC 1.2.1.5). Catalysed by aldehyde dehydrogenase (NAD(P)+): 126272812, Aldh-III.
* 3,4-Dihydroxyphenylacetaldehyde <=> 3,4-Dihydroxyphenylacetate. 3,4-Dihydroxyphenylacetaldehyde + NADP+ + H2O <=> 3,4-Dihydroxyphenylacetate + NADPH + H+ (R03302, EC 1.2.1.5). Catalysed by aldehyde dehydrogenase (NAD(P)+): 126272812, Aldh-III.
* Formylanthranilate <=> Anthranilate. Formylanthranilate + H2O <=> Formate + Anthranilate (R00988, EC 3.5.1.9). Catalysed by arylformamidase: 126267535.
* L-Kynurenine <=> 4-(2-Aminophenyl)-2,4-dioxobutanoate. L-Kynurenine + 2-Oxoglutarate <=> 4-(2-Aminophenyl)-2,4-dioxobutanoate + L-Glutamate (R01956, EC 2.6.1.7). Catalysed by kynurenine---oxoglutarate transaminase / cysteine-S-conjugate beta-lyase / glutamine---phenylpyruvate transaminase: Kyat.
* 3-Hydroxyanthranilate <=> Cinnavalininate. 2 3-Hydroxyanthranilate + 4 Oxygen <=> Cinnavalininate + 2 Superoxide + 2 Hydrogen peroxide + 2 H+ (R02670, EC 1.11.1.6). Catalysed by catalase: 126276533, 126318362.
* Nicotinate D-ribonucleotide <=> Nicotinate. Nicotinate D-ribonucleotide + Diphosphate + ADP + Orthophosphate <=> Nicotinate + 5-Phospho-alpha-D-ribose 1-diphosphate + ATP + H2O + H+ (R01724, EC 6.3.4.21). Catalysed by nicotinate phosphoribosyltransferase: 126326118, Naprt (126344596).
* Nicotinate D-ribonucleotide <=> Deamino-NAD+. Deamino-NAD+ + H2O <=> AMP + Nicotinate D-ribonucleotide (R03004, EC 3.6.1.22). Catalysed by NAD+ diphosphatase: 126362540.
* Nicotinate D-ribonucleotide <=> Nicotinate D-ribonucleoside. Nicotinate D-ribonucleotide + H2O <=> Nicotinate D-ribonucleoside + Orthophosphate (R03346, EC 3.1.3.5). Catalysed by 5'-nucleotidase: Nt5b, 126278552, 126317483; 5'-nucleotidase: 126335184.
* Nicotinate D-ribonucleoside <=> Nicotinate. Nicotinate D-ribonucleoside + Orthophosphate <=> Nicotinate + alpha-D-Ribose 1-phosphate + H+ (R02295, EC 2.4.2.1). Catalysed by purine-nucleoside phosphorylase: 126354813, 126356050.
* NAD+ <=> Nicotinamide. NAD+ + H2O <=> Nicotinamide + ADP-ribose (R00102, EC 3.2.2.6). Catalysed by NAD(+) hydrolase SARM1: Sarm (126327189).
* NAD+ <=> NADP+. ATP + NAD+ <=> ADP + NADP+ (R00104, EC 2.7.1.23). Catalysed by NAD+ kinase: 126335033, Nadk2 (126336922).
* NAD+ <=> Nicotinamide. NAD+ + Histone N6-acetyl-L-lysine + H2O <=> Nicotinamide + Histone-L-lysine + O-Acetyl-ADP-ribose + H+ (R10633, EC 2.3.1.286). Catalysed by NAD-dependent protein deacetylase sirtuin 2: 126332786, Sirt2 (126348063); NAD-dependent protein deacetylase sirtuin 3: 126355076; NAD-dependent protein deacetylase/lipoamidase sirtuin 4: Sirt4 (126283966); NAD-dependent protein deacetylase sirtuin 5: 126334286; NAD-dependent protein deacetylase sirtuin 6: Sirt6 (126281208).
* NAD+ <=> Nicotinamide. NAD+ + Protein N6-acetyl-L-lysine + H2O <=> Nicotinamide + Protein lysine + O-Acetyl-ADP-ribose + H+ (R10634, EC 2.3.1.286). Catalysed by NAD-dependent protein deacetylase sirtuin 2: 126332786, Sirt2; NAD-dependent protein deacetylase sirtuin 3: 126355076; NAD-dependent protein deacetylase/lipoamidase sirtuin 4: Sirt4; NAD-dependent protein deacetylase sirtuin 5: 126334286; NAD-dependent protein deacetylase sirtuin 6: Sirt6.
* NAD+ <=> NADP+. NADPH + NAD+ + H+ <=> NADP+ + NADH + H+ (R13176, EC 7.1.1.1). Catalysed by proton-translocating NAD(P)+ transhydrogenase: 126335243.
* dGDP <=> dGTP. dGTP + Pyruvate <=> dGDP + Phosphoenolpyruvate (R01858, EC 2.7.1.40). Catalysed by pyruvate kinase: 126267749, 126274964, 126293375, 126316768, 126334839.
* dGDP <=> dGMP. ATP + dGMP <=> ADP + dGDP (R02090, EC 2.7.4.8). Catalysed by guanylate kinase: 126267161.
* dCDP <=> dCMP. ATP + dCMP <=> ADP + dCDP (R01665, EC 2.7.4.14). Catalysed by UMP-CMP kinase: Dak1.
* Links Enzyme N6-(lipoyl)lysine + 4-Methyl-2-oxopentanoate and [Dihydrolipoyllysine-residue (2-methylpropanoyl)transferase] S-(3-methylbutanoyl)dihydrolipoyllysine. 4-Methyl-2-oxopentanoate + Enzyme N6-(lipoyl)lysine <=> [Dihydrolipoyllysine-residue (2-methylpropanoyl)transferase] S-(3-methylbutanoyl)dihydrolipoyllysine + CO2 (R01702, EC 1.2.4.4). Catalysed by 2-oxoisovalerate dehydrogenase E1 component subunit alpha: BckdhA; 2-oxoisovalerate dehydrogenase E1 component subunit beta: BckdhB.
* GDP-mannose <=> GDP-L-gulose (R07672, EC 5.1.3.18). Catalysed by GDP-D-mannose 3', 5'-epimerase: 126316922.
* GDP-L-gulose <=> GDP-L-galactose (R07673, EC 5.1.3.-). Catalysed by GDP-D-mannose 3', 5'-epimerase: 126316922.
* L-Arginine <=> N(omega)-Hydroxyarginine. L-Arginine + Oxygen + NADPH + H+ <=> N(omega)-Hydroxyarginine + NADP+ + H2O (R00558, EC 1.14.13.39). Catalysed by nitric-oxide synthase, brain: 126266892, Nos (126339265).
* N(omega)-Hydroxyarginine <=> Nitric oxide. NADPH + 2 N(omega)-Hydroxyarginine + 2 Oxygen + H+ <=> NADP+ + 2 Nitric oxide + 2 L-Citrulline + 2 H2O (R00111, EC 1.14.13.39). Catalysed by nitric-oxide synthase, brain: 126266892, Nos.
* 4-Aminobutanoate <=> Homocarnosine. Homocarnosine + H2O <=> 4-Aminobutanoate + L-Histidine (R01992, EC 3.4.13.18). Catalysed by cytosolic nonspecific dipeptidase: Cndp2.
* D-Arginine <=> 5-Guanidino-2-oxopentanoate. D-Arginine + H2O + Oxygen <=> 5-Guanidino-2-oxopentanoate + Ammonia + Hydrogen peroxide (R02923, EC 1.4.3.3). Catalysed by D-amino-acid oxidase: Daao2.
* L-Citrulline <=> L-Arginine. 2 L-Arginine + 4 Oxygen + 3 NADPH + 3 H+ <=> 2 Nitric oxide + 2 L-Citrulline + 3 NADP+ + 4 H2O (R00557, EC 1.14.13.39). Catalysed by nitric-oxide synthase, brain: 126266892, Nos.
* Pyridoxal phosphate <=> Pyridoxamine phosphate. Pyridoxamine phosphate + H2O + Oxygen <=> Pyridoxal phosphate + Ammonia + Hydrogen peroxide (R00277, EC 1.4.3.5). Catalysed by pyridoxamine 5'-phosphate oxidase: 126353903.
* Pyridoxamine phosphate <=> Pyridoxamine. ATP + Pyridoxamine <=> ADP + Pyridoxamine phosphate (R02493, EC 2.7.1.35). Catalysed by pyridoxine kinase: 126285021, 126318293.
* Pyridoxamine phosphate <=> Pyridoxamine. Pyridoxamine + Orthophosphate <=> Pyridoxamine phosphate + H2O (R02494, EC 3.1.3.74). Catalysed by pyridoxal phosphate phosphatase PHOSPHO2: 126342199.
* D-Gluconic acid <=> D-Glucono-1,5-lactone. D-Glucono-1,5-lactone + H2O <=> D-Gluconic acid (R01519, EC 3.1.1.17). Catalysed by gluconolactonase: 126298174, 126298210, 126298212, 126298213, 126298214.
* D-Glucono-1,5-lactone <=> D-Glucose. D-Glucose + Quinone <=> D-Glucono-1,5-lactone + Hydroquinone (R00305, EC 1.1.5.9). Catalysed by glucose 1-dehydrogenase (FAD, quinone): 126267497, 126267498, 126268037, Gld (126284756), 126284811, 126284812, 126329483, 126361126.
* Tryptamine <=> Indole-3-acetaldehyde. Tryptamine + H2O + Oxygen <=> Indole-3-acetaldehyde + Ammonia + Hydrogen peroxide (R02173, EC 1.4.3.4). Catalysed by monoamine oxidase: 126335010.
* Androsterone <=> Androsterone glucuronide. Androsterone + UDP-glucuronate <=> Androsterone glucuronide + UDP (R02478, EC 2.4.1.17). Catalysed by glucuronosyltransferase: 126281744, 126284862, 126354280.
* Estrone <=> Estradiol-17beta. Estradiol-17beta + NAD+ <=> Estrone + NADH + H+ (R02352, EC 1.1.1.62). Catalysed by 17beta-estradiol 17-dehydrogenase / very-long-chain 3-oxoacyl-CoA reductase: 126298416.
* Estriol <=> 16alpha-Hydroxyestrone. Estriol + NAD+ <=> 16alpha-Hydroxyestrone + NADH + H+ (R04681, EC 1.1.1.62). Catalysed by 17beta-estradiol 17-dehydrogenase / very-long-chain 3-oxoacyl-CoA reductase: 126298416.
* Estriol <=> 16alpha-Hydroxyestrone. Estriol + NADP+ <=> 16alpha-Hydroxyestrone + NADPH + H+ (R04682, EC 1.1.1.62). Catalysed by 17beta-estradiol 17-dehydrogenase / very-long-chain 3-oxoacyl-CoA reductase: 126298416.
* Estrone <=> Estradiol-17beta. Estradiol-17beta + NADP+ <=> Estrone + NADPH + H+ (R02353, EC 1.1.1.62). Catalysed by 17beta-estradiol 17-dehydrogenase / very-long-chain 3-oxoacyl-CoA reductase: 126298416.
* Thymine <=> Thymidine. Thymidine + Orthophosphate <=> Thymine + 2-Deoxy-D-ribose 1-phosphate (R01570, EC 2.4.2.4). Catalysed by thymidine phosphorylase: 126282100.
* Thymidine <=> dTMP. ATP + Thymidine <=> ADP + dTMP (R01567, EC 2.7.1.145, 2.7.1.21). Catalysed by thymidine kinase: 126279052, 126332785; deoxynucleoside kinase: 126273169.
* Thymidine <=> dTMP. dTMP + H2O <=> Thymidine + Orthophosphate (R01569, EC 3.1.3.5, 3.1.3.89). Catalysed by 5'-nucleotidase: Nt5b, 126278552, 126317483; 5'-deoxynucleotidase: 126323885, 126362190; 5'-nucleotidase: 126335184.
* HCO3- <=> CO2. HCO3- + H+ <=> CO2 + H2O (R10092, EC 4.2.1.1). Catalysed by carbonic anhydrase: 126279122, CAH9 (126293487), 126293648; carbonic anhydrase: CAHbeta (126330268).
* Starch <=> Dextrin. Starch <=> Dextrin + Maltose (R02112, EC 3.2.1.1). Catalysed by alpha-amylase: 126332601, 126332617, 126332633, 126332649, 126332665, 126332681, 126332697, 126335876, 126355818.
* Maltodextrin <=> Maltose. Maltodextrin + H2O <=> Maltose (R11262, EC 3.2.1.1). Catalysed by alpha-amylase: 126332601, 126332617, 126332633, 126332649, 126332665, 126332681, 126332697, 126335876, 126355818.
* Maltose <=> D-Glucose. Maltose + H2O <=> 2 D-Glucose (R00028, EC 3.2.1.20). Catalysed by alpha-glucosidase: 126338025; lysosomal alpha-glucosidase: 126311211, 126355930.
* S-Adenosyl-L-homocysteine <=> S-Adenosyl-L-methionine. S-Adenosyl-L-methionine + Glycine <=> S-Adenosyl-L-homocysteine + Sarcosine (R00367, EC 2.1.1.20). Catalysed by glycine N-methyltransferase: 126291779.
* 6-Pyruvoyltetrahydropterin <=> 6-Lactoyl-5,6,7,8-tetrahydropterin. 6-Lactoyl-5,6,7,8-tetrahydropterin + NADP+ <=> 6-Pyruvoyltetrahydropterin + NADPH + H+ (R04285, EC 1.1.1.184, 1.1.1.21). Catalysed by aldehyde reductase: 126283956, 126283957, 126283958, 126283959, 126287659, 126319934, 126357545; carbonyl reductase 1: 126347063.
* Tetrahydrobiopterin <=> Dihydrobiopterin. Dihydrobiopterin + NADH + H+ <=> Tetrahydrobiopterin + NAD+ (R01793, EC 1.5.1.34). Catalysed by dihydropteridine reductase: Dhpr (126365829).
* 7,8-Dihydrobiopterin <=> Sepiapterin. 7,8-Dihydrobiopterin + NADP+ <=> Sepiapterin + NADPH + H+ (R02975, EC 1.1.1.184). Catalysed by carbonyl reductase 1: 126347063.
* Tetrahydrobiopterin <=> Dihydrobiopterin. Dihydrobiopterin + NADPH + H+ <=> Tetrahydrobiopterin + NADP+ (R01794, EC 1.5.1.34). Catalysed by dihydropteridine reductase: Dhpr.
* Tetrahydrobiopterin <=> 4a-Hydroxytetrahydrobiopterin. L-Phenylalanine + Tetrahydrobiopterin + Oxygen <=> L-Tyrosine + 4a-Hydroxytetrahydrobiopterin (R07211, EC 1.14.16.1). Catalysed by phenylalanine-4-hydroxylase: 126269845.
* 4a-Hydroxytetrahydrobiopterin <=> Dihydrobiopterin. 4a-Hydroxytetrahydrobiopterin <=> Dihydrobiopterin + H2O (R04734, EC 4.2.1.96). Catalysed by 4a-hydroxytetrahydrobiopterin dehydratase: Pcd (126360985).
* Tetrahydrobiopterin <=> 4a-Hydroxytetrahydrobiopterin. L-Tyrosine + Tetrahydrobiopterin + Oxygen <=> 3,4-Dihydroxy-L-phenylalanine + 4a-Hydroxytetrahydrobiopterin (R07212, EC 1.14.16.2). Catalysed by tyrosine 3-monooxygenase: ple.
* Tetrahydrobiopterin <=> 4a-Hydroxytetrahydrobiopterin. L-Tryptophan + Tetrahydrobiopterin + Oxygen <=> 5-Hydroxy-L-tryptophan + 4a-Hydroxytetrahydrobiopterin (R07213, EC 1.14.16.4). Catalysed by tryptophan 5-monooxygenase: Trhn.
* Tetrahydrobiopterin <=> 6-(1'-Hydroxy-2'-oxopropyl)-tetrahydropterin. Tetrahydrobiopterin + NADP+ <=> 6-(1'-Hydroxy-2'-oxopropyl)-tetrahydropterin + NADPH + H+ (R11764, EC 1.1.1.21). Catalysed by aldehyde reductase: 126283956, 126283957, 126283958, 126283959, 126287659, 126319934, 126357545.
* Tetrahydrobiopterin <=> 7,8-Dihydrobiopterin. Tetrahydrobiopterin + NADP+ <=> 7,8-Dihydrobiopterin + NADPH + H+ (R11765, EC 1.5.1.3). Catalysed by dihydrofolate reductase: 126297511.
* Tyramine <=> 4-Hydroxyphenylacetaldehyde. Tyramine + H2O + Oxygen <=> 4-Hydroxyphenylacetaldehyde + Ammonia + Hydrogen peroxide (R02382, EC 1.4.3.4). Catalysed by monoamine oxidase: 126335010.
* Very-long-chain acyl-CoA <=> Very-long-chain trans-2,3-dehydroacyl-CoA. Very-long-chain acyl-CoA + NADP+ <=> Very-long-chain trans-2,3-dehydroacyl-CoA + NADPH + H+ (R10828, EC 1.3.1.93). Catalysed by very-long-chain enoyl-CoA reductase: Sc2 (126266863).
* Sphinganine <=> Sphinganine 1-phosphate. ATP + Sphinganine <=> ADP + Sphinganine 1-phosphate (R02976, EC 2.7.1.91). Catalysed by sphingosine kinase: 126356019.
* Sphinganine 1-phosphate <=> Ethanolamine phosphate. Sphinganine 1-phosphate <=> Ethanolamine phosphate + Hexadecanal (R02464, EC 4.1.2.27). Catalysed by sphinganine-1-phosphate aldolase: Sply.
* Ethanolamine phosphate <=> Acetaldehyde. Ethanolamine phosphate + H2O <=> Acetaldehyde + Ammonia + Orthophosphate (R00748, EC 4.2.3.2). Catalysed by ethanolamine-phosphate phospho-lyase: 126284717.
* Sphinganine <=> Dihydroceramide. Dihydroceramide + H2O <=> Fatty acid + Sphinganine (R06518, EC 3.5.1.23). Catalysed by neutral ceramidase: 126323261, 126336504, 126336506.
* Sphinganine <=> Sphinganine 1-phosphate. Sphinganine 1-phosphate + H2O <=> Sphinganine + Orthophosphate (R06520, EC 3.1.3.4). Catalysed by phospholipid phosphatase: 126273080.
* Phytosphingosine <=> Phytoceramide. Phytoceramide + H2O <=> Fatty acid + Phytosphingosine (R06528, EC 3.5.1.23). Catalysed by neutral ceramidase: 126323261, 126336504, 126336506.
* N-Acylsphingosine <=> Sphingosine. Acyl-CoA + Sphingosine <=> CoA + N-Acylsphingosine (R01496, EC 2.3.1.291). Catalysed by sphingoid base N-palmitoyltransferase: 126298372.
* Sphingosine <=> Sphingosine 1-phosphate. Sphingosine 1-phosphate + H2O <=> Sphingosine + Orthophosphate (R06521, EC 3.1.3.4). Catalysed by phospholipid phosphatase: 126273080.
* N-Acylsphingosine <=> Glucosylceramide. Glucosylceramide + H2O <=> D-Glucose + N-Acylsphingosine (R01498, EC 3.2.1.45). Catalysed by glucosylceramidase: 126271867, 126271868, 126273158, 126334544, 126334545, 126342759; non-lysosomal glucosylceramidase: 126271988.
* N-Acylsphingosine <=> Sphingomyelin. Sphingomyelin + H2O <=> N-Acylsphingosine + Choline phosphate (R02541, EC 3.1.4.12). Catalysed by sphingomyelin phosphodiesterase: 126354975; sphingomyelin phosphodiesterase 4: 126349411.
* N-Acylsphingosine <=> Ceramide 1-phosphate. Ceramide 1-phosphate + H2O <=> N-Acylsphingosine + Orthophosphate (R06522, EC 3.1.3.4). Catalysed by phospholipid phosphatase: 126273080.
* N-Acylsphingosine <=> Sphingomyelin. N-Acylsphingosine + Phosphatidylcholine <=> Sphingomyelin + 1,2-Diacyl-sn-glycerol (R08969, EC 2.7.8.27). Catalysed by sphingomyelin synthase / ceramide phosphoethanolamine synthase / phosphatidylethanolamine phospholipase C: 126335085.
* S-(Hydroxymethyl)glutathione <=> S-Formylglutathione. S-(Hydroxymethyl)glutathione + NAD+ <=> S-Formylglutathione + NADH + H+ (R06983, EC 1.1.1.284). Catalysed by S-(hydroxymethyl)glutathione dehydrogenase / alcohol dehydrogenase: Fdh, 126319950.
* S-Formylglutathione <=> Formate. S-Formylglutathione + H2O <=> Formate + Glutathione (R00527, EC 3.1.2.12). Catalysed by S-formylglutathione hydrolase: 126336851.
* (GlcNAc)2 (Man)5 (Asn)1 <=> (GlcNAc)3 (Man)5 (Asn)1. UDP-N-acetyl-D-glucosamine + G00012 <=> UDP + G00013 (R05983, EC 2.4.1.101). Catalysed by alpha-1,3-mannosyl-glycoprotein beta-1,2-N-acetylglucosaminyltransferase: 126298102, 126335725.
* Dopamine <=> 3,4-Dihydroxyphenylacetaldehyde. Dopamine + H2O + Oxygen <=> 3,4-Dihydroxyphenylacetaldehyde + Ammonia + Hydrogen peroxide (R04300, EC 1.4.3.4). Catalysed by monoamine oxidase: 126335010.
* Dopamine <=> 3-Methoxytyramine. S-Adenosyl-L-methionine + Dopamine <=> S-Adenosyl-L-homocysteine + 3-Methoxytyramine (R04301, EC 2.1.1.6). Catalysed by catechol O-methyltransferase: 126332759.
* 3-Methoxytyramine <=> 3-Methoxy-4-hydroxyphenylacetaldehyde. 3-Methoxytyramine + H2O + Oxygen <=> 3-Methoxy-4-hydroxyphenylacetaldehyde + Hydrogen peroxide + Ammonia (R04890, EC 1.4.3.4). Catalysed by monoamine oxidase: 126335010.
* 3-Methoxy-4-hydroxyphenylacetaldehyde <=> Homovanillate. 3-Methoxy-4-hydroxyphenylacetaldehyde + NAD+ + H2O <=> Homovanillate + NADH + H+ (R04888, EC 1.2.1.5). Catalysed by aldehyde dehydrogenase (NAD(P)+): 126272812, Aldh-III.
* Homovanillate <=> 3,4-Dihydroxyphenylacetate. S-Adenosyl-L-methionine + 3,4-Dihydroxyphenylacetate <=> S-Adenosyl-L-homocysteine + Homovanillate (R03304, EC 2.1.1.6). Catalysed by catechol O-methyltransferase: 126332759.
* 3-Methoxy-4-hydroxyphenylacetaldehyde <=> Homovanillate. 3-Methoxy-4-hydroxyphenylacetaldehyde + NADP+ + H2O <=> Homovanillate + NADPH + H+ (R04889, EC 1.2.1.5). Catalysed by aldehyde dehydrogenase (NAD(P)+): 126272812, Aldh-III.
* gamma-L-Glutamyl-L-cysteine <=> 5-Oxoproline + L-Cysteine (R02743, EC 4.3.2.9). Catalysed by gamma-glutamylcyclotransferase: 126272654, 126272655.
* 5-Oxoproline <=> L-Glutamate. ATP + 5-Oxoproline + 2 H2O <=> ADP + Orthophosphate + L-Glutamate (R00251, EC 3.5.2.9). Catalysed by 5-oxoprolinase (ATP-hydrolysing): 126278089.
* Propanoate <=> Propanoyl-CoA. ATP + Propanoate + CoA <=> AMP + Diphosphate + Propanoyl-CoA (R00925, EC 6.2.1.1, 6.2.1.17). Catalysed by acetyl-CoA synthetase: 126320755, AcCoAS; propionyl-CoA synthetase: 126298220.
* D-Tagatose 6-phosphate <=> D-Tagatose 1,6-bisphosphate. D-Tagatose 6-phosphate + ATP <=> D-Tagatose 1,6-bisphosphate + ADP (R03236, EC 2.7.1.11). Catalysed by 6-phosphofructokinase 1: 126267969, Pfk.
* D-Tagatose 6-phosphate <=> D-Tagatose 1,6-bisphosphate. CTP + D-Tagatose 6-phosphate <=> CDP + D-Tagatose 1,6-bisphosphate (R03237, EC 2.7.1.11). Catalysed by 6-phosphofructokinase 1: 126267969, Pfk.
* D-Tagatose 6-phosphate <=> D-Tagatose 1,6-bisphosphate. UTP + D-Tagatose 6-phosphate <=> UDP + D-Tagatose 1,6-bisphosphate (R03238, EC 2.7.1.11). Catalysed by 6-phosphofructokinase 1: 126267969, Pfk.
* D-Tagatose 6-phosphate <=> D-Tagatose 1,6-bisphosphate. ITP + D-Tagatose 6-phosphate <=> IDP + D-Tagatose 1,6-bisphosphate (R03239, EC 2.7.1.11). Catalysed by 6-phosphofructokinase 1: 126267969, Pfk.
* D-myo-Inositol 1,4,5-trisphosphate <=> 1D-myo-Inositol 1,4-bisphosphate. D-myo-Inositol 1,4,5-trisphosphate + H2O <=> 1D-myo-Inositol 1,4-bisphosphate + Orthophosphate (R03394, EC 3.1.3.56). Catalysed by inositol polyphosphate 5-phosphatase INPP5J/K: 126354435.
* 1D-myo-Inositol 1,4-bisphosphate <=> myo-Inositol 4-phosphate. 1D-myo-Inositol 1,4-bisphosphate + H2O <=> myo-Inositol 4-phosphate + Orthophosphate (R03393, EC 3.1.3.57). Catalysed by inositol polyphosphate 1-phosphatase: Ipp.
* myo-Inositol 4-phosphate <=> myo-Inositol. myo-Inositol 4-phosphate + H2O <=> myo-Inositol + Orthophosphate (R01186, EC 3.1.3.25). Catalysed by myo-inositol-1(or 4)-monophosphatase: 126365771; inositol-phosphate phosphatase / L-galactose 1-phosphate phosphatase: 126324494.
* D-myo-Inositol 1,4,5-trisphosphate <=> 1D-myo-Inositol 1,3,4,5-tetrakisphosphate. 1D-myo-Inositol 1,3,4,5-tetrakisphosphate + H2O <=> D-myo-Inositol 1,4,5-trisphosphate + Orthophosphate (R03434, EC 3.1.3.62). Catalysed by multiple inositol-polyphosphate phosphatase / 2,3-bisphosphoglycerate 3-phosphatase: Mipp2.
* 1D-myo-Inositol 1,3,4,5-tetrakisphosphate <=> 1D-myo-Inositol 1,3,4-trisphosphate. ATP + 1D-myo-Inositol 1,3,4-trisphosphate <=> ADP + 1D-myo-Inositol 1,3,4,5-tetrakisphosphate (R03428, EC 2.7.1.159). Catalysed by inositol-1,3,4-trisphosphate 5/6-kinase / inositol-tetrakisphosphate 1-kinase: 126292161.
* D-myo-Inositol 1,4,5-trisphosphate <=> 1D-myo-Inositol 1,4,5,6-tetrakisphosphate. ATP + D-myo-Inositol 1,4,5-trisphosphate <=> ADP + 1D-myo-Inositol 1,4,5,6-tetrakisphosphate (R05800, EC 2.7.1.151). Catalysed by inositol-polyphosphate multikinase: 126322655.
* 1D-myo-Inositol 1,4,5,6-tetrakisphosphate <=> 1D-myo-Inositol 1,3,4,5,6-pentakisphosphate. ATP + 1D-myo-Inositol 1,4,5,6-tetrakisphosphate <=> ADP + 1D-myo-Inositol 1,3,4,5,6-pentakisphosphate (R05801, EC 2.7.1.151). Catalysed by inositol-polyphosphate multikinase: 126322655.
* 4-Aminobutyraldehyde <=> 4-Aminobutanoate. 4-Aminobutyraldehyde + NADP+ + H2O <=> 4-Aminobutanoate + NADPH + H+ (R01986, EC 1.2.1.3). Catalysed by aldehyde dehydrogenase (NAD+): Aldh, 126282043, 126282050; aldehyde dehydrogenase family 9 member A1: 126364944; aldehyde dehydrogenase family 7 member A1: 126266840, 126350022.
* 4-Aminobutyraldehyde <=> 4-Aminobutanoate. 4-Aminobutyraldehyde + NAD+ + H2O <=> 4-Aminobutanoate + NADH + H+ (R02549, EC 1.2.1.3). Catalysed by aldehyde dehydrogenase (NAD+): Aldh, 126282043, 126282050; aldehyde dehydrogenase family 9 member A1: 126364944; aldehyde dehydrogenase family 7 member A1: 126266840, 126350022.
* Putrescine <=> N-Acetylputrescine. Acetyl-CoA + Putrescine <=> CoA + N-Acetylputrescine (R01154, EC 2.3.1.57). Catalysed by diamine N-acetyltransferase: 126328647, 126328683.
* Spermidine <=> Spermine. S-Adenosylmethioninamine + Spermidine <=> 5'-Methylthioadenosine + Spermine (R02869, EC 2.5.1.22). Catalysed by spermine synthase: 126284548, 126284808.
* 5-Hydroxy-N-formylkynurenine <=> 5-Hydroxykynurenine. 5-Hydroxy-N-formylkynurenine + H2O <=> 5-Hydroxykynurenine + Formate (R04911, EC 3.5.1.9). Catalysed by arylformamidase: 126267535.
* L-Noradrenaline <=> 3,4-Dihydroxymandelaldehyde. L-Noradrenaline + H2O + Oxygen <=> 3,4-Dihydroxymandelaldehyde + Ammonia + Hydrogen peroxide (R02532, EC 1.4.3.4). Catalysed by monoamine oxidase: 126335010.
* 3,4-Dihydroxymandelaldehyde <=> L-Adrenaline. L-Adrenaline + H2O + Oxygen <=> 3,4-Dihydroxymandelaldehyde + Methylamine + Hydrogen peroxide (R02919, EC 1.4.3.4). Catalysed by monoamine oxidase: 126335010.
* L-Adrenaline <=> L-Metanephrine. S-Adenosyl-L-methionine + L-Adrenaline <=> S-Adenosyl-L-homocysteine + L-Metanephrine (R02920, EC 2.1.1.6). Catalysed by catechol O-methyltransferase: 126332759.
* L-Metanephrine <=> 3-Methoxy-4-hydroxyphenylglycolaldehyde. L-Metanephrine + H2O + Oxygen <=> 3-Methoxy-4-hydroxyphenylglycolaldehyde + Hydrogen peroxide + Methylamine (R04894, EC 1.4.3.4). Catalysed by monoamine oxidase: 126335010.
* 3-Methoxy-4-hydroxyphenylglycolaldehyde <=> 3-Methoxy-4-hydroxymandelate. 3-Methoxy-4-hydroxyphenylglycolaldehyde + NAD+ + H2O <=> 3-Methoxy-4-hydroxymandelate + NADH + H+ (R04891, EC 1.2.1.5). Catalysed by aldehyde dehydrogenase (NAD(P)+): 126272812, Aldh-III.
* 3-Methoxy-4-hydroxyphenylglycolaldehyde <=> 3-Methoxy-4-hydroxymandelate. 3-Methoxy-4-hydroxyphenylglycolaldehyde + NADP+ + H2O <=> 3-Methoxy-4-hydroxymandelate + NADPH + H+ (R04892, EC 1.2.1.5). Catalysed by aldehyde dehydrogenase (NAD(P)+): 126272812, Aldh-III.
